Galactose metabolism in Latilactobacillus sakei subsp. sakei 23K
Subsystem of Lactobacillus sakei subsp. sakei 23K (Tjmoutinho/Lactobacillus), a genome-scale metabolic model of Latilactobacillus sakei subsp. sakei 23K. It holds 12 reactions and 9 genes.
The model file names no subsystems; reactions are grouped by the subsystem or pathway that their identifiers have in BiGG, VMH, KEGG or MetaCyc, so a group may be only a fragment of its pathway.

- UDP-glucose <-> UDP-galactose in the cytosol. UDPglucose 4-epimerase (EC 5.1.3.2), encoded by 314315_._12_._peg_._1244 or 314315_._12_._peg_._742.
- UTP + D-Galactose 1-phosphate <-> PPi + UDP-galactose in the cytosol. UTP:alpha-D-galactose-1-phosphate uridylyltransferase (EC 2.7.7.10), encoded by 314315_._12_._peg_._743.
- 6-Phospho-D-galactose <-> D-Tagatose 6-phosphate in the cytosol. D-Galactose 6-phosphate ketol-isomerase (EC 5.3.1.26), encoded by 314315_._12_._peg_._1814.
- UTP + D-Tagatose 6-phosphate <-> UDP + H+ + D-Tagatose 1,6-biphosphate in the cytosol. UTP:D-Tagatose 6-phosphate 1-phosphotransferase (EC 2.7.1.11), encoded by 314315_._12_._peg_._1766.
- CTP + D-Tagatose 6-phosphate <-> H+ + CDP + D-Tagatose 1,6-biphosphate in the cytosol. CTP:D-Tagatose 6-phosphate 1-phosphotransferase (EC 2.7.1.11), encoded by 314315_._12_._peg_._1766.
- ATP + D-Tagatose 6-phosphate <-> ADP + H+ + D-Tagatose 1,6-biphosphate in the cytosol. ATP:D-tagatose-6-phosphate 1-phosphotransferase (EC 2.7.1.11, 2.7.1.144, 2.7.1.56), encoded by 314315_._12_._peg_._1018 or 314315_._12_._peg_._1003 or 314315_._12_._peg_._1766 or 314315_._12_._peg_._741.
- ITP + D-Tagatose 6-phosphate <-> H+ + IDP + D-Tagatose 1,6-biphosphate in the cytosol. ITP:D-Tagatose 6-phosphate 1-phosphotransferase (EC 2.7.1.11), encoded by 314315_._12_._peg_._1766.
- H2O + Stachyose -> Galactose + Melitose in the cytosol. a-galactosidase (stachyose) (EC 3.2.1.22), encoded by 314315_._12_._peg_._1756.
- H2O + Melibiose <-> D-Glucose + Galactose in the cytosol. melibiose galactohydrolase (EC 3.2.1.22), encoded by 314315_._12_._peg_._1756.
- ATP + Galactose <-> ADP + H+ + D-Galactose 1-phosphate in the cytosol. ATP:D-galactose 1-phosphotransferase (EC 2.7.1.6), encoded by 314315_._12_._peg_._741.
- H2O + Melitose -> Sucrose + Galactose in the cytosol. Raffinose galactohydrolase (EC 3.2.1.22), encoded by 314315_._12_._peg_._1756.
- H2O + Manninotriose -> Galactose + Melibiose in the cytosol. rxn03838 (EC 3.2.1.22), encoded by 314315_._12_._peg_._1756.

Genes: 314315_._12_._peg_._1766, 314315_._12_._peg_._1018, 314315_._12_._peg_._1003, 314315_._12_._peg_._741, 314315_._12_._peg_._1244, 314315_._12_._peg_._742, 314315_._12_._peg_._1814, 314315_._12_._peg_._1756, 314315_._12_._peg_._743